Purine metabolism in Pseudomonas putida KT2440
Subsystem of Generated from BioCyc Pathway/Genome Database (SystemsBioinformatics/pub-data), a genome-scale metabolic model of Pseudomonas putida KT2440. It holds 16 reactions and 18 genes.
The model file names no subsystems; reactions are grouped by the subsystem or pathway that their identifiers have in BiGG, VMH, KEGG or MetaCyc, so a group may be only a fragment of its pathway.

- 5-amino-4-imidazolecarboxyamide + 5-phospho-alpha-D-ribose 1-diphosphate -> 5-amino-1-(5-phospho-D-ribosyl)imidazole-4-carboxamide + diphosphate in the CCO-CYTOSOL. 1-(5'-Phosphoribosyl)-5-amino-4-imidazolecarboxamide:pyrophosphate (EC 2.4.2.7), encoded by PP_4266. BIOCYC: RXN-14270
- ATP <-> cyclic-AMP + diphosphate in the CCO-CYTOSOL. ATP pyrophosphate-lyase (cyclizing) (EC 4.6.1.1), encoded by PP_5222. BIOCYC: ADENYLATECYC-RXN
- ATP + H2O -> ADP + H+ + phosphate in the CCO-CYTOSOL. ATP phosphohydrolase (protein-secreting) (EC 3.6.1.3, 3.6.1.15), encoded by (PP_2032) or (PP_4898) or (PP_5214). BIOCYC: ATPASE-RXN
- dGTP + H2O -> dGMP + diphosphate + H+ in the CCO-CYTOSOL. 2'-Deoxyguanosine 5'-triphosphate pyrophosphohydrolase (EC 3.6.1.9), encoded by (PP_5100) or (PP_1657). BIOCYC: RXN0-385
- GTP + H2O -> GMP + diphosphate + H+ in the CCO-CYTOSOL. Guanosine 5'-triphosphate pyrophosphohydrolase (EC 3.6.1.9), encoded by (PP_5100) or (PP_1657). BIOCYC: RXN-14140
- XTP + H2O <-> XMP + diphosphate + H+ in the CCO-CYTOSOL. XTP pyrophosphohydrolase (EC 3.6.1.66), encoded by (PP_5100) or (PP_1657). BIOCYC: RXN0-1603
- GTP + H2O -> GDP + H+ + phosphate in the CCO-CYTOSOL. GTP phosphohydrolase (vesicle-releasing) (EC 3.6.1.15, 3.6.5.1, 3.6.5.2, 3.6.5.3, 3.6.5.4, 3.6.5.5, 3.6.5.6), encoded by (PP_0005) or (PP_0690) or (PP_0857) or (PP_1434) or (PP_1461) or (PP_4893). BIOCYC: RXN0-5462
- ADP-D-ribose + H2O -> D-ribofuranose 5-phosphate + AMP + 2 H+ in the CCO-CYTOSOL. ADPribose ribophosphohydrolase (EC 3.6.1.13, 3.6.1.53), encoded by PP_4919. BIOCYC: RXN0-1441
- guanosine 2',3'-cyclic monophosphate + H2O -> guanosine 3'-monophosphate + H+ in the CCO-CYTOSOL. 2',3'-Cyclic GMP 3'-nucleotidohydrolase (EC 3.1.4.16), encoded by (PP_1414) or (PP_0394). BIOCYC: RXN-14064
- guanosine 3'-monophosphate + H2O -> guanosine + phosphate in the CCO-CYTOSOL. Guanosine 3'-phosphate phosphohydrolase (EC 3.1.3.6), encoded by PP_1620. BIOCYC: RXN-14124
- adenosine 2',3'-cyclic monophosphate + H2O -> adenosine 3'-monophosphate + H+ in the CCO-CYTOSOL. 2',3'-Cyclic AMP 3'-nucleotidohydrolase (EC 3.1.4.16), encoded by (PP_1414) or (PP_0394). BIOCYC: RXN-14113
- adenosine 3'-monophosphate + H2O -> adenosine + phosphate in the CCO-CYTOSOL. 3'-Adenosine monophosphate phosphohydrolase (EC 3.1.3.6), encoded by PP_1620. BIOCYC: RXN-14126
- dIDP + ATP <-> dITP + ADP in the CCO-CYTOSOL. ATP:nucleoside-diphosphate phosphatransferase (EC 2.7.4.6), encoded by PP_0849. BIOCYC: RXN-14228
- dITP + H2O <-> dIMP + diphosphate + H+ in the CCO-CYTOSOL. 2'-Deoxyinosine-5'-triphosphate pyrophosphohydrolase (EC 3.6.1.66), encoded by (PP_5100) or (PP_1657). BIOCYC: RXN0-1602
- IDP + ATP <-> ITP + ADP in the CCO-CYTOSOL. ATP:nucleoside-diphosphate phosphatransferase (EC 2.7.4.6), encoded by PP_0849. BIOCYC: RXN-14120
- ITP + H2O <-> IMP + diphosphate + H+ in the CCO-CYTOSOL. Inosine 5'-triphosphate pyrophosphohydrolase (EC 3.6.1.9, 3.6.1.66), encoded by (PP_5100) or (PP_1657). BIOCYC: RXN0-6382

Genes: PP_4266, PP_5222, PP_2032, PP_4898, PP_5214, PP_5100, PP_1657, PP_1620, PP_0005, PP_0690, PP_0857, PP_1434, PP_1461, PP_4893, PP_4919, PP_1414, PP_0394, PP_0849